One subsystem of iMM_madrid (HelikarLab/COMO), a genome-scale metabolic model of Mus musculus: 12 reactions and 11 genes.

1. Alpha-fucosidase, extracellular
   H2O + Pa6 => L-Fucose + De-Fuc Form Of Pa6  (extracellular space)
   Genes: Fuca2

2. Alpha-fucosidase, lysosomal
   H2O + Pa6 => L-Fucose + De-Fuc Form Of Pa6  (lysosome)
   Genes: Fuca1

3. Glycosylasparaginase, lysosomal
   H2O + De-Fuc Form Of Pa6 => Protein Asparagine + De-Fuc Form Of Pa6 (Wo Peptide Linkage)  (lysosome)
   Genes: Aga

4. Endo-beta-N-acetylglucosaminidase, lysosomal
   H2O + De-Fuc Form Of Pa6 (Wo Peptide Linkage) => N-Acetyl-D-Glucosamine + De-Fuc, Reducing GlcNac Removed Form Of Pa6 (w/o Peptide Linkage)  (lysosome)

5. Sialidase, lysosomal
   2 H2O + De-Fuc, Reducing GlcNac Removed Form Of Pa6 (w/o Peptide Linkage) => 2 N-Acetylneuraminate + De-Fuc, Reducing GlcNac Removed, De-Sia Form Of Pa6 (W/O Peptide Linkage)  (lysosome)
   Genes: Ctsa and Glb1 and Galns and Neu1

6. Beta-galactosidase, lysosomal
   2 H2O + De-Fuc, Reducing GlcNac Removed, De-Sia Form Of Pa6 (W/O Peptide Linkage) => De-Fuc, Reducing GlcNac Removed, De-Sia, De-Gal Form Of Pa6 (W/O Peptide Linkage) + 2 D-Galactose  (lysosome)
   Genes: (Ctsa and Glb1 and Galns and Neu1) or (Ctsa and Glb1)

7. Beta-N-acetylhexosaminidase, lysosomal
   2 H2O + De-Fuc, Reducing GlcNac Removed, De-Sia, De-Gal Form Of Pa6 (W/O Peptide Linkage) => (Alpha-D-Mannosyl)2-Beta-D-Mannosyl-N-Acetylglucosamine + 2 N-Acetyl-D-Glucosamine  (lysosome)
   Genes: Hexa or Hexb or (Hexa and Hexb)

8. Alpha-mannosidase, lysosomal
   2 H2O + (Alpha-D-Mannosyl)2-Beta-D-Mannosyl-N-Acetylglucosamine => 2 D-Mannose + Beta-1,4-Mannose-N-Acetylglucosamine  (lysosome)
   Genes: Man2b1

9. Beta-mannosidase, lysosomal
   H2O + Beta-1,4-Mannose-N-Acetylglucosamine => D-Mannose + N-Acetyl-D-Glucosamine  (lysosome)
   Genes: Manba

10. Glycosylasparaginase, lysosomal
   H2O + N-Acetyl-Beta-D-Glucosaminyl-1,2-Alpha-D-Mannosyl-1,3-(N-Acetyl-Beta-D-Glucosaminyl-1,2-Alpha-D-Mannosyl-1,6)-(N-Acetyl-Beta-D-Glucosaminyl-1,4)-Beta-D-Mannosyl-1,4-N-Acetyl-Beta-D-Glucosaminyl-R => Protein Asparagine + N2M2Nmasn (W/O Peptide Linkage)  (lysosome)
   Genes: Aga

11. Endo-beta-N-acetylglucosaminidase, lysosomal
   H2O + N2M2Nmasn (W/O Peptide Linkage) => N-Acetyl-D-Glucosamine + Reducing GlcNac Removed Form Of N2M2Nmasn (W/O Peptide)  (lysosome)

12. Beta-N-acetylhexosaminidase, lysosomal
   3 H2O + Reducing GlcNac Removed Form Of N2M2Nmasn (W/O Peptide) => (Alpha-D-Mannosyl)2-Beta-D-Mannosyl-N-Acetylglucosamine + 3 N-Acetyl-D-Glucosamine  (lysosome)
   Genes: Hexa or Hexb or (Hexa and Hexb)

Genes: Man2b1, Hexa, Hexb, Manba, Fuca2, Fuca1, Ctsa, Glb1, Galns, Neu1, Aga

Subsystem: N-glycan degradation